AGORA2 Escherichia coli O104 H4 str 11 4632 C1: Fructose and mannose metabolism
Organism: Escherichia coli O104 H4 str 11 4632 C1
33 reactions and 53 genes.

1. Alditol:NADP+ 1-oxidoreductase (ADTLOR)
   Glycitol + NADP+ ⇌ Aldose + H+ + NADPH  (cytosol)
   Genes: WP_001058807.1

2. Alditol:NAD+ 1-oxidoreductase (ALDTLOR)
   Glycitol + NAD+ ⇌ Aldose + H+ + NADH  (cytosol)
   Genes: WP_001058807.1

3. alpha-D-Glucose:NADP+ 1-oxidoreductase (AGOR)
   NADP+ + D-glucitol ⇌ D-glucose + H+ + NADPH  (cytosol)
   Genes: WP_001058807.1

4. xylose isomerase (XYLI2), EC 5.3.1.5
   D-glucose ⇌ D-Fructose  (cytosol)
   Genes: (WP_001149592.1 or EUKG_RS21780) or (WP_000789986.1 or EUKG_RS19195)

5. D-Fructose 2-phosphate phosphatase (DF2PP)
   beta-D-Fructose 2-phosphate + H2O ⇌ D-Fructose + H+ + phosphate  (cytosol)
   Genes: WP_001299673.1

6. Hexokinase (D-Fructose:ATP) (HEX7), EC 2.7.1.1, 2.7.1.4
   ATP + D-Fructose → ADP + D-Fructose 6-phosphate + H+  (cytosol)

7. ADP:D-fructose-6-phosphate 1-phosphotransferase (ADP1P)
   ADP + D-Fructose 6-phosphate ⇌ AMP + D-Fructose 1,6-bisphosphate + H+  (cytosol)
   Genes: WP_000350265.1 or EUKG_RS20550 or WP_000160872.1 or WP_001300603.1 or EUKG_RS17735

8. mannitol-1-phosphate 5-dehydrogenase (M1PD), EC 1.1.1.17
   D-Mannitol 1-phosphate + NAD+ ⇌ D-Fructose 6-phosphate + H+ + NADH  (cytosol)
   Genes: (EUKG_RS21605 or WP_071524575.1 or WP_000645424.1 or WP_071589002.1 or WP_071525581.1) or (WP_071525581.1 or WP_000645424.1 or WP_071589002.1 or WP_071524575.1 or EUKG_RS21605)

9. Mannose-6-Phosphate Isomerase (MAN6PI), EC 5.3.1.8
   D-Mannose 6-phosphate ⇌ D-Fructose 6-phosphate  (cytosol)
   Genes: EUKG_RS08175 or WP_001170701.1 or EUKG_RS05315

10. sorbitol-6-phosphate dehydrogenase (SBTPD), EC 1.1.1.140
   NAD+ + D-Sorbitol 6-phosphate ⇌ D-Fructose 6-phosphate + H+ + NADH  (cytosol)
   Genes: EUKG_RS02210 or EUKG_RS02210

11. Ketohexokinase (KHK), EC 2.7.1.3
   ATP + D-Fructose → ADP + D-Fructose 1-phosphate + H+  (cytosol)
   Genes: EUKG_RS19450

12. D-Fructose 1-Phosphate D-Glyceraldehyde-3-Phosphate-Lyase (FBA2), EC 4.1.2.13
   D-Fructose 1-phosphate ⇌ Dihydroxyacetone phosphate + D-Glyceraldehyde  (cytosol)
   Genes: EUKG_RS01065

13. L-fuculose 1-phosphate aldolase (FCLPA), EC 4.1.2.17
   L-Fuculose 1-phosphate ⇌ Dihydroxyacetone phosphate + (S)-lactaldehyde  (cytosol)
   Genes: EUKG_RS01695 or EUKG_RS24045

14. Rhamnulose-1-phosphate aldolase (RMPA), EC 4.1.2.19
   L-Rhamnulose 1-phosphate ⇌ Dihydroxyacetone phosphate + (S)-lactaldehyde  (cytosol)
   Genes: WP_001179764.1 or EUKG_RS19805

15. Triokinase (TRIOK), EC 2.7.1.28
   ATP + D-Glyceraldehyde → ADP + Glyceraldehyde 3-phosphate + H+  (cytosol)
   Genes: EUKG_RS14635 or WP_001299416.1 or WP_000706355.1

16. alpha-D-mannosyl-3-phosphoglycerate phosphohydrolase (AMPGPH)
   2-(alpha-D-Mannosyl)-3-phosphoglycerate + H2O ⇌ H+ + 2(alpha-D-Mannosyl)-D-glycerate + phosphate  (cytosol)
   Genes: WP_000213425.1

17. ATP:erythritol 4-phosphotransferase (ETLPT)
   ATP + Erythritol ⇌ ADP + D-Erythritol 4-phosphate  (cytosol)
   Genes: EUKG_RS19690 or WP_000136788.1

18. Fructose-2, 6-Bisphosphate 2-Phosphatase (FBP26), EC 3.1.3.46
   beta-D-fructofuranose 2,6-bisphosphate(4-) + H2O → D-Fructose 6-phosphate + phosphate  (cytosol)
   Genes: EUKG_RS14795

19. L-fucose isomerase (FCI), EC 5.3.1.25
   L-fucose ⇌ L-fuculose  (cytosol)
   Genes: EUKG_RS01685 or WP_000724173.1

20. L-fuculokinase (FCLK), EC 2.7.1.51
   ATP + L-fuculose → ADP + L-Fuculose 1-phosphate + H+  (cytosol)
   Genes: WP_000808376.1 or EUKG_RS01680

21. Fucokinase (FK), EC 2.7.1.52
   ATP + L-fucose → ADP + L-Fucose 1-phosphate + H+  (cytosol)
   Genes: WP_000091263.1 or EUKG_RS04750

22. Hexokinase (D-Mannose:ATP) (HEX4), EC 2.7.1.1, 2.7.1.7
   ATP + D-Mannose → ADP + H+ + D-Mannose 6-phosphate  (cytosol)

23. Phosphomannomutase (PMANM), EC 5.4.2.8
   D-Mannose 1-phosphate ⇌ D-Mannose 6-phosphate  (cytosol)
   Genes: EUKG_RS05320

24. Mannose-1-Phosphate Guanylyltransferase (GDP) (MAN1PT2), EC 2.7.7.22
   GDP + H+ + D-Mannose 1-phosphate → GDP-alpha-D-mannose(2-) + phosphate  (cytosol)
   Genes: EUKG_RS05315 or EUKG_RS05315

25. GDP-D-Mannose Dehydratase (GMAND), EC 4.2.1.47
   GDP-alpha-D-mannose(2-) → GDP-4-dehydro-6-deoxy-alpha-D-mannose(2-) + H2O  (cytosol)
   Genes: EUKG_RS05295 or WP_000048190.1

26. GDP-L-Fucose Synthase (GFUCS), EC 1.1.1.271
   GDP-4-dehydro-6-deoxy-alpha-D-mannose(2-) + H+ + NADPH → GDP-L-fucose(2-) + NADP+  (cytosol)
   Genes: EUKG_RS05300

27. Alpha-galactosidase (EC 3.2.1.22) (MANA4)
   H2O + mannotriose (beta-1,4) ⇌ D-Galactose + Melibiose  (cytosol)
   Genes: EUKG_RS18730

28. mannitol 1 phosphatase (MNLP)
   H2O + D-Mannitol 1-phosphate → D-Mannitol + phosphate  (cytosol)
   Genes: EUKG_RS12175

29. L-rhamnose isomerase (RMI), EC 5.3.1.14
   L-Rhamnose ⇌ L-Rhamnulose  (cytosol)
   Genes: (EUKG_RS19800 or WP_001325794.1) or (WP_001325794.1 or EUKG_RS19800)

30. rhamnulokinase (RMK), EC 2.7.1.5
   ATP + L-Rhamnulose → ADP + H+ + L-Rhamnulose 1-phosphate  (cytosol)
   Genes: EUKG_RS19795 or WP_000144117.1

31. salicylaldehyde:NAD+ oxidoreductase (SCALDOR)
   H2O + NAD+ + Salicylaldehyde ⇌ 2 H+ + NADH + Salicylic acid, o-Hydroxybenzoic acid  (cytosol)
   Genes: WP_000799956.1 or EUKG_RS22590 or WP_001289162.1

32. L-sorbose 1-phosphate reductase (SRBL1PR), EC 1.1.1.-
   NADPH + L-Sorbose 1-phosphate ⇌ NADP+ + D-Sorbitol 6-phosphate  (cytosol)
   Genes: WP_000853221.1

33. Xylitol:NADP+ oxidoreductase (XYLOR), EC 1.1.1.179
   NADP+ + xylitol ⇌ H+ + NADPH + aldehydo-D-xylose  (cytosol)
   Genes: WP_001058807.1